Retinol metabolism in Streptococcus sp. HSISS2
Subsystem of 1316411.3 (emmamglass/PATHGENN), a genome-scale metabolic model of Streptococcus sp. HSISS2. It holds 3 reactions and 6 genes.
The model file names no subsystems; reactions are grouped by the subsystem or pathway that their identifiers have in BiGG, VMH, KEGG or MetaCyc, so a group may be only a fragment of its pathway.
Identifiers like atm:ANT_25440 are KEGG genes, often of other species, which seem to stand in for this genome's matching genes.

1. rxn11894, EC 1.1.1.-
   9-cis-Retinol + NADP <-> 9-cis-Retinal + NADPH + H+  (cytosol)
   Genes: atm:ANT_25440 or hau:Haur_3830

2. Retinol: Nadp+ Oxidoreductase, EC 1.1.1.-, 1.1.1.300
   Retinol + NADP <-> Retinal + NADPH + H+  (cytosol)
   Genes: atm:ANT_25440 or hau:Haur_3830

3. Retinol Dehydrogenase, EC 1.1.1.1, 1.1.1.105
   NAD + Retinol <-> NADH + H+ + Retinal  (cytosol)
   Genes: ssah:HSISS4_01053 or stc:str0936 or lfu:HR49_11570 or stl:stu0936